Cardiolipin Biosynthesis CL(16:1(11Z)/16:1(9Z)/18:0/18:1(11Z)) (PW012708)

Organism: Saccharomyces cerevisiae S288C
Source: YMDB

Reactions of these enzymes among the pathway's metabolites
1. PA(16:1(11Z)/16:1(9Z)) + Hydrogen Ion + Cytidine triphosphate => Pyrophosphate + CDP-DG(16:1(11Z)/16:1(9Z)); enzyme: Phosphatidate cytidylyltransferase (CDS1), Phosphatidate cytidylyltransferase, mitochondrial (TAM41)
2. CDP-DG(16:1(11Z)/16:1(9Z)) + Glycerol 3-phosphate => PGP(16:1(11Z)/16:1(9Z)) + Hydrogen Ion + Cytidine monophosphate; enzyme: CDP-diacylglycerol--glycerol-3-phosphate 3-phosphatidyltransferase (PGS1)
3. PGP(16:1(11Z)/16:1(9Z)) + Water => Phosphate + PG(16:1(11Z)/16:1(9Z)); enzyme: Phosphatidylglycerophosphatase GEP4, mitochondrial (GEP4)
4. PG(16:1(11Z)/16:1(9Z)) + CDP-DG(18:0/18:1(11Z)) => Cytidine monophosphate + Hydrogen Ion + CL(16:1(11Z)/16:1(9Z)/18:0/18:1(11Z)); enzyme: Cardiolipin synthase (CRD1)
5. CL(16:1(11Z)/16:1(9Z)/18:0/18:1(11Z)) => 1-MLCL(0:0/16:0/16:0/16:0); enzyme: Cld1p (N1P9W4)
6. 2-MLCL(16:0/16:0/16:0/0:0) => CL(16:1(11Z)/16:1(9Z)/18:0/18:1(11Z)); enzyme: Taz1p (N1NWI7)

Proteins
Probable 1-acyl-sn-glycerol-3-phosphate acyltransferase (SLC1, YDL052C, P33333); Glycerol-3-phosphate O-acyltransferase 1 (GPT1, YBL011W, P32784); Glycerol-3-phosphate O-acyltransferase 2 (GPT2, YKR067W, P36148); Lysophospholipid acyltransferase (ALE1, YOR175C, Q08548); CDP-diacylglycerol--glycerol-3-phosphate 3-phosphatidyltransferase (PGS1, YCL004W, P25578); Phosphatidate cytidylyltransferase (CDS1, YBR029C, P38221); Cardiolipin synthase (CRD1, YDL142C, Q07560); Lipase 5 (TGL5, YOR081C, Q12043); Lipase 4 (TGL4, YKR089C, P36165); Phosphatidylglycerophosphatase GEP4, mitochondrial (GEP4, YHR100C, P38812); Taz1p (N1NWI7); Cld1p (N1P9W4); Mitochondrial distribution and morphology protein 35 (MDM35, YKL053C-A, O60200); Mitochondrial distribution and morphology protein 10 (MDM10, YAL010C, P18409); Maintenance of mitochondrial morphology protein 1 (MMM1, YLL006W, P41800); Mitochondrial distribution and morphology protein 34 (MDM34, YGL219C, P53083); Phosphatidate cytidylyltransferase, mitochondrial (TAM41, YGR046W, P53230); Protein UPS1, mitochondrial (UPS1, YLR193C, Q05776); Lysophosphatidic acid:oleoyl-CoA acyltransferase 1 (LOA1, YPR139C, Q06508); Mitochondrial distribution and morphology protein 12 (MDM12, YOL009C, Q92328)

Metabolites
Coenzyme A; Glycerol 3-phosphate; Pyrophosphate; LPA(16:0/0:0); Cytidine triphosphate; Palmityl-CoA; Dihydroxyacetone phosphate; Cytidine monophosphate; NADPH; NADP; hexadec-2-enoyl-CoA; palmitoyl-CoA; hydron; water; phosphate; PA(16:0/16:1(9Z)); CL(16:1(11Z)/16:1(9Z)/18:0/18:1(11Z)); 1-MLCL(0:0/16:0/16:0/16:0); 2-MLCL(16:0/16:0/16:0/0:0); CDP-DG(16:1(11Z)/16:1(9Z)); CDP-DG(18:0/18:1(11Z)); PA(16:1(11Z)/16:1(9Z)); PGP(16:1(11Z)/16:1(9Z)); PG(16:1(11Z)/16:1(9Z)); Glycerone phosphate